De Novo Triacylglycerol Biosynthesis TG(16:1(9Z)/16:1(9Z)/20:3(5Z,8Z,11Z)) (SMP0021320, PW022195)

Organism: Homo sapiens
Category: Metabolic

Summary:
A triglyceride (TG, triacylglycerol, TAG, or triacylglyceride) is an ester derived from glycerol and three fatty acids. Triglycerides are the main constituents of body fat in humans and other animals, as well as vegetable fat. They are also present in the blood to enable the bidirectional transference of adipose fat and blood glucose from the liver, and are a major component of human skin oils. (Wikipedia) De novo biosynthesis of triglycerides is also known as the phosphatidic acid pathway, and it is mainly associated with the liver and adipose tissue. All membrane-localized enzymes are coloured dark green in the image. First, dihydroxyacetone phosphate (or glycerone phosphate) from glycolysis is used by the cytosolic enzyme glycerol-3-phosphate dehydrogenase [NAD(+)] to synthesize sn-glycerol 3-phosphate. Second, the mitochondrial outer membrane enzyme glycerol-3-phosphate acyltransferase esterifies an acyl-group to the sn-1 position of sn-glycerol 3-phosphate to form 1-acyl-sn-glycerol 3-phosphate (lysophosphatidic acid or LPA). The next three steps are localized to the endoplasmic reticulum membrane. The enzyme 1-acyl-sn-glycerol-3-phosphate acyltransferase converts LPA into phosphatidic acid (1,2-diacyl-sn-glycerol 3-phosphate) by esterifying an acyl-group to the sn-2 position of the glycerol backbone. Next, magnesium-dependent phosphatidate phosphatase catalyzes the conversion of phosphatidic acid into diacylglycerol. Last, the enzyme diacylglycerol O-acyltransferase synthesizes triacylglycerol from diacylglycerol and a fatty acyl-CoA.

Reactions:
1. NADH + Dihydroxyacetone phosphate + Hydrogen Ion => NAD + Glycerol 3-phosphate; catalysed by Glycerol-3-phosphate dehydrogenase [NAD(+)], cytoplasmic (GPD1)
2. Palmitoleyl-CoA + Glycerol 3-phosphate => Coenzyme A + LPA(16:1(9Z)/0:0); catalysed by Glycerol-3-phosphate acyltransferase 1, mitochondrial (GPAM)
3. LPA(16:1(9Z)/0:0) + Palmitoleyl-CoA => Coenzyme A + PA(16:1(9Z)/16:1(9Z)); catalysed by 1-acyl-sn-glycerol-3-phosphate acyltransferase alpha (AGPAT1)
4. Water + PA(16:1(9Z)/16:1(9Z)) => DG(16:1(9Z)/16:1(9Z)/0:0) + Phosphate; catalysed by Phosphatidate phosphatase LPIN1 (LPIN1)
5. DG(16:1(9Z)/16:1(9Z)/0:0) + Meadoyl-CoA => Coenzyme A + TG(16:1(9Z)/16:1(9Z)/20:3(5Z,8Z,11Z)); catalysed by Diacylglycerol O-acyltransferase 1 (DGAT1)

Linked pathways:
Glycolysis via Dihydroxyacetone phosphate

Proteins:
Glycerol-3-phosphate acyltransferase 1, mitochondrial (GPAM, Q9HCL2); Glycerol-3-phosphate dehydrogenase [NAD(+)], cytoplasmic (GPD1, P21695); 1-acyl-sn-glycerol-3-phosphate acyltransferase alpha (AGPAT1, Q99943); Diacylglycerol O-acyltransferase 1 (DGAT1, O75907); Phosphatidate phosphatase LPIN1 (LPIN1, Q14693)

Metabolites:
Coenzyme A; DG(16:1(9Z)/16:1(9Z)/0:0); Dihydroxyacetone phosphate; Glycerol 3-phosphate; Hydrogen Ion; LPA(16:1(9Z)/0:0); Meadoyl-CoA; NAD; NADH; PA(16:1(9Z)/16:1(9Z)); Palmitoleyl-CoA; Phosphate; TG(16:1(9Z)/16:1(9Z)/20:3(5Z,8Z,11Z)); Water

References:
PMID 18238778, PMID 21873652, PMID 16214399, PMID 8944226, PMID 24549054, PMID 7772607, PMID 14702039, PMID 17974005